Glutathione metabolism in Yersinia enterocolitica subsp palearctica YE P1
Subsystem of AGORA2 Yersinia enterocolitica subsp palearctica YE P1, a genome-scale metabolic model of Yersinia enterocolitica subsp palearctica YE P1, version 2.01. It holds 12 reactions and 22 genes.

1. (5-Glutamyl)-peptide:amino-acid 5-glutamyltransferase, EC 2.3.2.2
   L-3-Cyanoalanine + L-glutamate + H+ <=> gamma-Glutamyl-beta-cyanoalanine + H2O  (cytosol)
   Genes: YEP1_RS10620 or YEP1_RS10960
   MetaNetX MNXR74185

2. (5-Glutamyl)-peptide:amino-acid 5-glutamyltransferase, EC 2.3.2.2
   L-3-Cyanoalanine + L-glutamate + 2 H+ => gamma-Glutamyl-3-aminopropiononitrile + CO2 + H2O  (cytosol)
   Genes: YEP1_RS10620 or YEP1_RS10960
   MetaNetX MNXR79647

3. Alanyl Aminopeptidase (Cys-Gly), EC 3.4.11.1, 3.4.11.2, 3.4.11.23, 3.4.13.-, 3.4.13.18
   L-cysteinylglycine + H2O => L-cysteine + Glycine  (cytosol)
   Genes: (YEP1_RS22110 or YEP1_RS09660 or YEP1_RS01615) or YEP1_RS03330 or YEP1_RS17250 or YEP1_RS18385 or YEP1_RS10805 or YEP1_RS00730 or WP_005163605.1
   Rhea 28786; KEGG R00899; MetaNetX MNXR95828

4. Gamma-Glutamylcysteine Synthetase, EC 6.3.2.2
   ATP + L-cysteine + L-glutamate => ADP + gamma-L-Glutamyl-L-cysteine + H+ + phosphate  (cytosol)
   Genes: WP_005165998.1 or YEP1_RS10405
   Rhea 13288; KEGG R00894; MetaNetX MNXR100074

5. Glutathione Synthetase, EC 6.3.2.3
   ATP + gamma-L-Glutamyl-L-cysteine + Glycine => ADP + Reduced glutathione + H+ + phosphate  (cytosol)
   Genes: YEP1_RS09860
   Rhea 13560; KEGG R00497; MetaNetX MNXR100450

6. Glutathione: 15-HPETE oxidoreductase
   15(S)-HPETE(1-) + 2 Reduced glutathione <=> Oxidized glutathione + H2O + (15S)-15-Hydroxy-5,8,11-cis-13-trans-eicosatetraenoate  (cytosol)
   Genes: YEP1_RS16850 or WP_005161550.1

7. glutathione disulfide reductase, EC 1.8.1.7
   2 Reduced glutathione + NADP+ <=> Oxidized glutathione + H+ + NADPH  (cytosol)
   Genes: YEP1_RS06210
   MetaNetX MNXR2826

8. Glutathione Peroxidase, EC 1.11.1.9
   2 Reduced glutathione + Hydrogen peroxide => Oxidized glutathione + 2 H2O  (cytosol)
   Genes: (YEP1_RS16850 or WP_005161550.1) or (YEP1_RS16850 or WP_005161550.1)
   MetaNetX MNXR2828

9. Glutathione:poly(4-glutamyl-cysteinyl)glycine 4-glutamylcysteinyltransferase
   (gamma-Glutamylcysteine)n-glycine + Reduced glutathione <=> [Glu(-Cys)]n+1-Gly + Glycine  (cytosol)
   Genes: WP_005164997.1 or WP_005160592.1

10. (5-L-Glutamyl)-L-Amino-Acid 5-Glutamyltransferase (Cyclizing), EC 2.3.2.4
   gamma-L-Glutamyl-L-cysteine => 5-oxoprolinate + L-cysteine  (cytosol)
   Genes: WP_005156325.1
   KEGG R02743; MetaNetX MNXR105350

11. Gamma-glutamyltransferase, EC 2.3.2.2
   L-cysteinylglycine + L-glutamate => Reduced glutathione + H2O  (cytosol)
   Genes: YEP1_RS10620 or YEP1_RS10960
   MetaNetX MNXR31648

12. trypanothione:hydroperoxide oxidoreductase
   N1,N8-Bis(glutathionyl)spermidine + Hydroperoxide <=> H2O + ROH + Trypanothione disulfide  (cytosol)
   Genes: WP_005160596.1 or WP_005162091.1